KBase model GCF_000062885.1: Naphthalene degradation
Organism: Saccharopolyspora erythraea NRRL 2338
3 reactions and 2 genes.
The model file names no subsystems; reactions are grouped by the subsystem or pathway that their identifiers have in BiGG, VMH, KEGG or MetaCyc, so a group may be only a fragment of its pathway.

- NADH + O2 + 2 H+ + 3-Methylsalicylate => H2O + NAD + CO2 + 3-Methylcatechol in the cytosol. salicylate,NADH:oxygen oxidoreductase (1-hydroxylating,decarboxylating) (EC 1.14.13.1), encoded by SACE_RS24535 and SACE_RS34025.
- NADH + O2 + 2 H+ + m-Cresotic acid => H2O + NAD + CO2 + 4-Methylcatechol in the cytosol. salicylate,NADH:oxygen oxidoreductase (1-hydroxylating,decarboxylating) (EC 1.14.13.1), encoded by SACE_RS24535 and SACE_RS34025.
- NADH + O2 + 2 H+ + 4-Hydroxymethylsalicylate => H2O + NAD + CO2 + 4-Hydroxymethylcatechol in the cytosol. salicylate,NADH:oxygen oxidoreductase (1-hydroxylating,decarboxylating) (EC 1.14.13.1), encoded by SACE_RS24535 and SACE_RS34025.